Sulfoquinovose metabolism - Nocardioides sp. WV_118_6
KEGG pathway nocw00566
Organism: Nocardioides sp. WV_118_6 (Prokaryotes > Bacteria > Actinomycetota > Nocardioides)
Derived from the reference map by orthology, which does not show that the pathway is active here.
Only part of this genome's gene assignments is listed here.

[Reactions]
(2R)-3-Sulfolactate <=> 3-Sulfopyruvate. (2R)-3-Sulfolactate + NAD+ <=> 3-Sulfopyruvate + NADH + H+ (R07136, EC 1.1.1.37). Catalysed by malate dehydrogenase: ABFU82_00045.
